One subsystem of KB1 (AGStecher/OMM12-Resource), a genome-scale metabolic model of Enterococcus faecalis: 7 reactions and 2 genes.

1. L-Cysteine hydrogen-sulfide-lyase (deaminating; pyruvate-forming), EC 4.4.1.1, 4.2.1.15
   H2O + L-Cysteine -> H+ + Pyruvate + NH3 + H2S  (cytosol)
   Genes: QQR12972_1 or QQR13350_1

2. L-Cystine L-Cysteine-lyase (deaminating), EC 4.4.1.1, 4.2.1.15
   H2O + L-Cystine <-> Pyruvate + NH3 + Thiocysteine  (cytosol)
   Genes: QQR12972_1 or QQR13350_1

3. Cystathionine L-homocysteine-lyase (deaminating), EC 4.4.1.13, 4.4.1.6, 4.4.1.8
   H2O + Cystathionine -> Pyruvate + NH3 + Homocysteine  (cytosol)
   Genes: QQR12972_1 or QQR13350_1

4. Selenocystathionine L-homocysteine-lyase (deaminating), EC 4.4.1.13, 4.4.1.6, 4.4.1.8
   H2O + Selenocystathionine -> Pyruvate + NH3 + Selenohomocysteine  (cytosol)
   Genes: QQR12972_1 or QQR13350_1

5. S-Alkyl-L-cysteine alkylthiol-lyase (deaminating), EC 4.4.1.13, 4.4.1.6, 4.4.1.8
   H2O + H+ + S-Alkyl-L-cysteine -> Pyruvate + NH3 + Alkyl thiol  (cytosol)
   Genes: QQR12972_1 or QQR13350_1

6. RS-CH2-CH(NH3+)COO- thiol-lyase (deaminating), EC 4.4.1.13, 4.4.1.6, 4.4.1.8
   H2O + H+ + S-Aryl-L-cysteine -> Pyruvate + NH3 + RSH  (cytosol)
   Genes: QQR12972_1 or QQR13350_1

7. L-cystathionine L-homocysteine-lyase (deaminating; pyruvate-forming), EC 4.4.1.13, 4.4.1.6, 4.4.1.8
   H2O + (2R)-2-azaniumyl-4-{[(2R)-2-azaniumyl-2-carboxylatoethyl]sulfanyl}butanoate -> Pyruvate + NH3 + Homocysteine  (cytosol)
   Genes: QQR12972_1 or QQR13350_1

Genes: QQR12972_1, QQR13350_1

Subsystem: S-(6-hydroxy-4-methylhexan-4-yl)-L-cysteinylglycine degradation